# Cardiolipin Biosynthesis CL(15:0cyclo/19:iso/15:0cyclo/19:iso) (SMP0674735)

Organism: Pseudomonas aeruginosa (strain PA7)
Category: Metabolite Pathway / Metabolic
Propagated by homology from SMP0631168

## Description
Phospholipids are membrane components in E. coli. The major phospholipids of E. coli are phosphatidylethanolamine, phosphatidylglycerol, and cardiolipin. All phospholipids contain sn-glycerol-3-phosphate esterified with fatty acids at the sn-1 and sn-2 positions. The reaction starts from a glycerone phosphate (dihydroxyacetone phosphate) produced in glycolysis. The glycerone phosphate is transformed into an sn-glycerol 3-phosphate (glycerol 3 phosphate) by NADPH-driven glycerol-3-phosphate dehydrogenase. sn-Glycerol 3-phosphate is transformed to a 1-acyl-sn-glycerol 3-phosphate (lysophosphatidic acid). This can be achieved by an sn-glycerol-3-phosphate acyltransferase that interacts either with a long-chain acyl-CoA or with an acyl-[acp]. The 1-acyl-sn-glycerol 3-phosphate is transformed into a 1,2-diacyl-sn-glycerol 3-phosphate (phosphatidic acid) through a 1-acylglycerol-3-phosphate O-acyltransferase. This compound is then converted into a CPD-diacylglycerol through a CTP phosphatidate cytididyltransferase. CPD-diacylglycerol can be transformed either into an L-1-phosphatidylserine or an L-1-phosphatidylglycerol-phosphate through a phosphatidylserine synthase or a phosphatidylglycerophosphate synthase, respectively. The L-1-phosphatidylserine transforms into L-1-phosphatidylethanolamine through a phosphatidylserine decarboxylase. On the other hand, L-1-phosphatidylglycerol-phosphate gets transformed into an L-1-phosphatidyl-glycerol through a phosphatidylglycerophosphatase. These 2 products combine to produce a cardiolipin and an ethanolamine. The L-1 phosphatidyl-glycerol can also interact with cardiolipin synthase resulting in a glycerol and a cardiolipin.